Reactions with no subsystem in Komagataella phaffii GS115 (part 89 of 117)
Subsystem of modelPP_COL (edkerk/pcSecYeastSpecies), a genome-scale metabolic model of Komagataella phaffii GS115. It holds 18080 reactions and 849 genes.

reaction | equation | compartment | EC | gene rule | PMID
r_PAS_chr3_0176_peptide_translation | 1718 H2O + 859 ATP + 859 GTP + 10 L-Tyrosyl-tRNA(Tyr) + 45 L-Alanyl-tRNA(Ala) + 11 L-Arginyl-tRNA(Arg) + 24 L-Asparaginyl-tRNA(Asn) + 7 L-Cysteinyl-tRNA(Cys) + 12 L-Glutaminyl-tRNA(Gln) + 37 Glycyl-tRNA(Gly) + 3 L-Histidyl-tRNA(His) + 28 L-Isoleucyl-tRNA(Ile) + 35 L-Leucyl-tRNA(Leu) + 29 L-Lysine-tRNA (Lys) + 10 L-Methionyl-tRNA (Met) + 15 L-Phenylalanyl-tRNA(Phe) + 13 L-Prolyl-tRNA(Pro) + 38 L-Seryl-tRNA(Ser) + 29 L-Threonyl-tRNA(Thr) + 3 L-Tryptophanyl-tRNA(Trp) + 32 L-Valyl-tRNA(Val) + 27 L-Aspartyl-tRNA(Asp) + 21 L-Glutamyl-tRNA(Glu) -> 1718 H+ + 1718 Phosphate + 859 ADP + 859 GDP + 10 tRNA(Tyr) + 45 tRNA(Ala) + 11 tRNA(Arg) + 24 tRNA(Asn) + 7 tRNA(Cys) + 12 tRNA(Gln) + 37 tRNA(Gly) + 3 tRNA(His) + 28 tRNA(Ile) + 35 tRNA(Leu) + 29 tRNA(Lys) + 10 tRNA(Met) + 15 tRNA(Phe) + 13 tRNA(Pro) + 38 tRNA(Ser) + 29 tRNA(Thr) + 3 tRNA(Trp) + 32 tRNA(Val) + 27 tRNA(Asp) + 21 tRNA (Glu) + PAS_chr3_0176_peptide | cytoplasm | - | - | -
r_PAS_chr3_0177_peptide_translation | 1178 H2O + 589 ATP + 589 GTP + 8 L-Tyrosyl-tRNA(Tyr) + 33 L-Alanyl-tRNA(Ala) + 11 L-Arginyl-tRNA(Arg) + 7 L-Asparaginyl-tRNA(Asn) + 2 L-Cysteinyl-tRNA(Cys) + 8 L-Glutaminyl-tRNA(Gln) + 31 Glycyl-tRNA(Gly) + L-Histidyl-tRNA(His) + 14 L-Isoleucyl-tRNA(Ile) + 31 L-Leucyl-tRNA(Leu) + 24 L-Lysine-tRNA (Lys) + 8 L-Methionyl-tRNA (Met) + 15 L-Phenylalanyl-tRNA(Phe) + 13 L-Prolyl-tRNA(Pro) + 20 L-Seryl-tRNA(Ser) + 21 L-Threonyl-tRNA(Thr) + L-Tryptophanyl-tRNA(Trp) + 27 L-Valyl-tRNA(Val) + 11 L-Aspartyl-tRNA(Asp) + 8 L-Glutamyl-tRNA(Glu) -> 1178 H+ + 1178 Phosphate + 589 ADP + 589 GDP + 8 tRNA(Tyr) + 33 tRNA(Ala) + 11 tRNA(Arg) + 7 tRNA(Asn) + 2 tRNA(Cys) + 8 tRNA(Gln) + 31 tRNA(Gly) + tRNA(His) + 14 tRNA(Ile) + 31 tRNA(Leu) + 24 tRNA(Lys) + 8 tRNA(Met) + 15 tRNA(Phe) + 13 tRNA(Pro) + 20 tRNA(Ser) + 21 tRNA(Thr) + tRNA(Trp) + 27 tRNA(Val) + 11 tRNA(Asp) + 8 tRNA (Glu) + PAS_chr3_0177_peptide | cytoplasm | - | - | -
r_PAS_chr3_0181_peptide_translation | 2530 H2O + 1265 ATP + 1265 GTP + 15 L-Tyrosyl-tRNA(Tyr) + 50 L-Alanyl-tRNA(Ala) + 35 L-Arginyl-tRNA(Arg) + 24 L-Asparaginyl-tRNA(Asn) + 9 L-Cysteinyl-tRNA(Cys) + 14 L-Glutaminyl-tRNA(Gln) + 44 Glycyl-tRNA(Gly) + 14 L-Histidyl-tRNA(His) + 39 L-Isoleucyl-tRNA(Ile) + 56 L-Leucyl-tRNA(Leu) + 35 L-Lysine-tRNA (Lys) + 17 L-Methionyl-tRNA (Met) + 28 L-Phenylalanyl-tRNA(Phe) + 38 L-Prolyl-tRNA(Pro) + 47 L-Seryl-tRNA(Ser) + 35 L-Threonyl-tRNA(Thr) + 4 L-Tryptophanyl-tRNA(Trp) + 52 L-Valyl-tRNA(Val) + 36 L-Aspartyl-tRNA(Asp) + 40 L-Glutamyl-tRNA(Glu) -> 2530 H+ + 2530 Phosphate + 1265 ADP + 1265 GDP + 15 tRNA(Tyr) + 50 tRNA(Ala) + 35 tRNA(Arg) + 24 tRNA(Asn) + 9 tRNA(Cys) + 14 tRNA(Gln) + 44 tRNA(Gly) + 14 tRNA(His) + 39 tRNA(Ile) + 56 tRNA(Leu) + 35 tRNA(Lys) + 17 tRNA(Met) + 28 tRNA(Phe) + 38 tRNA(Pro) + 47 tRNA(Ser) + 35 tRNA(Thr) + 4 tRNA(Trp) + 52 tRNA(Val) + 36 tRNA(Asp) + 40 tRNA (Glu) + PAS_chr3_0181_peptide | cytoplasm | - | - | -
r_PAS_chr3_0184_peptide_translation | 1974 H2O + 987 ATP + 987 GTP + 29 L-Tyrosyl-tRNA(Tyr) + 24 L-Alanyl-tRNA(Ala) + 14 L-Arginyl-tRNA(Arg) + 31 L-Asparaginyl-tRNA(Asn) + 6 L-Cysteinyl-tRNA(Cys) + 28 L-Glutaminyl-tRNA(Gln) + 29 Glycyl-tRNA(Gly) + 13 L-Histidyl-tRNA(His) + 26 L-Isoleucyl-tRNA(Ile) + 38 L-Leucyl-tRNA(Leu) + 42 L-Lysine-tRNA (Lys) + 11 L-Methionyl-tRNA (Met) + 21 L-Phenylalanyl-tRNA(Phe) + 23 L-Prolyl-tRNA(Pro) + 39 L-Seryl-tRNA(Ser) + 24 L-Threonyl-tRNA(Thr) + 3 L-Tryptophanyl-tRNA(Trp) + 38 L-Valyl-tRNA(Val) + 26 L-Aspartyl-tRNA(Asp) + 28 L-Glutamyl-tRNA(Glu) -> 1974 H+ + 1974 Phosphate + 987 ADP + 987 GDP + 29 tRNA(Tyr) + 24 tRNA(Ala) + 14 tRNA(Arg) + 31 tRNA(Asn) + 6 tRNA(Cys) + 28 tRNA(Gln) + 29 tRNA(Gly) + 13 tRNA(His) + 26 tRNA(Ile) + 38 tRNA(Leu) + 42 tRNA(Lys) + 11 tRNA(Met) + 21 tRNA(Phe) + 23 tRNA(Pro) + 39 tRNA(Ser) + 24 tRNA(Thr) + 3 tRNA(Trp) + 38 tRNA(Val) + 26 tRNA(Asp) + 28 tRNA (Glu) + PAS_chr3_0184_peptide | cytoplasm | - | - | -
r_PAS_chr3_0188_peptide_translation | 2246 H2O + 1123 ATP + 1123 GTP + 12 L-Tyrosyl-tRNA(Tyr) + 45 L-Alanyl-tRNA(Ala) + 18 L-Arginyl-tRNA(Arg) + 25 L-Asparaginyl-tRNA(Asn) + 3 L-Cysteinyl-tRNA(Cys) + 22 L-Glutaminyl-tRNA(Gln) + 42 Glycyl-tRNA(Gly) + 12 L-Histidyl-tRNA(His) + 43 L-Isoleucyl-tRNA(Ile) + 53 L-Leucyl-tRNA(Leu) + 35 L-Lysine-tRNA (Lys) + 11 L-Methionyl-tRNA (Met) + 28 L-Phenylalanyl-tRNA(Phe) + 24 L-Prolyl-tRNA(Pro) + 40 L-Seryl-tRNA(Ser) + 32 L-Threonyl-tRNA(Thr) + 6 L-Tryptophanyl-tRNA(Trp) + 46 L-Valyl-tRNA(Val) + 30 L-Aspartyl-tRNA(Asp) + 34 L-Glutamyl-tRNA(Glu) -> 2246 H+ + 2246 Phosphate + 1123 ADP + 1123 GDP + 12 tRNA(Tyr) + 45 tRNA(Ala) + 18 tRNA(Arg) + 25 tRNA(Asn) + 3 tRNA(Cys) + 22 tRNA(Gln) + 42 tRNA(Gly) + 12 tRNA(His) + 43 tRNA(Ile) + 53 tRNA(Leu) + 35 tRNA(Lys) + 11 tRNA(Met) + 28 tRNA(Phe) + 24 tRNA(Pro) + 40 tRNA(Ser) + 32 tRNA(Thr) + 6 tRNA(Trp) + 46 tRNA(Val) + 30 tRNA(Asp) + 34 tRNA (Glu) + PAS_chr3_0188_peptide | cytoplasm | - | - | -
r_PAS_chr3_0198_peptide_translation | 1162 H2O + 581 ATP + 581 GTP + 10 L-Tyrosyl-tRNA(Tyr) + 19 L-Alanyl-tRNA(Ala) + 14 L-Arginyl-tRNA(Arg) + 6 L-Asparaginyl-tRNA(Asn) + 7 L-Cysteinyl-tRNA(Cys) + 7 L-Glutaminyl-tRNA(Gln) + 20 Glycyl-tRNA(Gly) + 6 L-Histidyl-tRNA(His) + 27 L-Isoleucyl-tRNA(Ile) + 26 L-Leucyl-tRNA(Leu) + 8 L-Lysine-tRNA (Lys) + 7 L-Methionyl-tRNA (Met) + 21 L-Phenylalanyl-tRNA(Phe) + 14 L-Prolyl-tRNA(Pro) + 24 L-Seryl-tRNA(Ser) + 18 L-Threonyl-tRNA(Thr) + 8 L-Tryptophanyl-tRNA(Trp) + 19 L-Valyl-tRNA(Val) + 13 L-Aspartyl-tRNA(Asp) + 16 L-Glutamyl-tRNA(Glu) -> 1162 H+ + 1162 Phosphate + 581 ADP + 581 GDP + 10 tRNA(Tyr) + 19 tRNA(Ala) + 14 tRNA(Arg) + 6 tRNA(Asn) + 7 tRNA(Cys) + 7 tRNA(Gln) + 20 tRNA(Gly) + 6 tRNA(His) + 27 tRNA(Ile) + 26 tRNA(Leu) + 8 tRNA(Lys) + 7 tRNA(Met) + 21 tRNA(Phe) + 14 tRNA(Pro) + 24 tRNA(Ser) + 18 tRNA(Thr) + 8 tRNA(Trp) + 19 tRNA(Val) + 13 tRNA(Asp) + 16 tRNA (Glu) + PAS_chr3_0198_peptide | cytoplasm | - | - | -
r_PAS_chr3_0199_peptide_translation | 2122 H2O + 1061 ATP + 1061 GTP + 27 L-Tyrosyl-tRNA(Tyr) + 28 L-Alanyl-tRNA(Ala) + 25 L-Arginyl-tRNA(Arg) + 29 L-Asparaginyl-tRNA(Asn) + 7 L-Cysteinyl-tRNA(Cys) + 20 L-Glutaminyl-tRNA(Gln) + 26 Glycyl-tRNA(Gly) + 11 L-Histidyl-tRNA(His) + 39 L-Isoleucyl-tRNA(Ile) + 52 L-Leucyl-tRNA(Leu) + 36 L-Lysine-tRNA (Lys) + 10 L-Methionyl-tRNA (Met) + 23 L-Phenylalanyl-tRNA(Phe) + 20 L-Prolyl-tRNA(Pro) + 45 L-Seryl-tRNA(Ser) + 34 L-Threonyl-tRNA(Thr) + 6 L-Tryptophanyl-tRNA(Trp) + 27 L-Valyl-tRNA(Val) + 35 L-Aspartyl-tRNA(Asp) + 30 L-Glutamyl-tRNA(Glu) -> 2122 H+ + 2122 Phosphate + 1061 ADP + 1061 GDP + 27 tRNA(Tyr) + 28 tRNA(Ala) + 25 tRNA(Arg) + 29 tRNA(Asn) + 7 tRNA(Cys) + 20 tRNA(Gln) + 26 tRNA(Gly) + 11 tRNA(His) + 39 tRNA(Ile) + 52 tRNA(Leu) + 36 tRNA(Lys) + 10 tRNA(Met) + 23 tRNA(Phe) + 20 tRNA(Pro) + 45 tRNA(Ser) + 34 tRNA(Thr) + 6 tRNA(Trp) + 27 tRNA(Val) + 35 tRNA(Asp) + 30 tRNA (Glu) + PAS_chr3_0199_peptide | cytoplasm | - | - | -
r_PAS_chr3_0215_peptide_translation | 1526 H2O + 763 ATP + 763 GTP + 30 L-Tyrosyl-tRNA(Tyr) + 13 L-Alanyl-tRNA(Ala) + 22 L-Arginyl-tRNA(Arg) + 22 L-Asparaginyl-tRNA(Asn) + 8 L-Cysteinyl-tRNA(Cys) + 9 L-Glutaminyl-tRNA(Gln) + 17 Glycyl-tRNA(Gly) + 12 L-Histidyl-tRNA(His) + 19 L-Isoleucyl-tRNA(Ile) + 25 L-Leucyl-tRNA(Leu) + 24 L-Lysine-tRNA (Lys) + 9 L-Methionyl-tRNA (Met) + 29 L-Phenylalanyl-tRNA(Phe) + 15 L-Prolyl-tRNA(Pro) + 27 L-Seryl-tRNA(Ser) + 19 L-Threonyl-tRNA(Thr) + 9 L-Tryptophanyl-tRNA(Trp) + 20 L-Valyl-tRNA(Val) + 26 L-Aspartyl-tRNA(Asp) + 26 L-Glutamyl-tRNA(Glu) -> 1526 H+ + 1526 Phosphate + 763 ADP + 763 GDP + 30 tRNA(Tyr) + 13 tRNA(Ala) + 22 tRNA(Arg) + 22 tRNA(Asn) + 8 tRNA(Cys) + 9 tRNA(Gln) + 17 tRNA(Gly) + 12 tRNA(His) + 19 tRNA(Ile) + 25 tRNA(Leu) + 24 tRNA(Lys) + 9 tRNA(Met) + 29 tRNA(Phe) + 15 tRNA(Pro) + 27 tRNA(Ser) + 19 tRNA(Thr) + 9 tRNA(Trp) + 20 tRNA(Val) + 26 tRNA(Asp) + 26 tRNA (Glu) + PAS_chr3_0215_peptide | cytoplasm | - | - | -
r_PAS_chr3_0216_peptide_translation | 1666 H2O + 833 ATP + 833 GTP + 16 L-Tyrosyl-tRNA(Tyr) + 34 L-Alanyl-tRNA(Ala) + 21 L-Arginyl-tRNA(Arg) + 17 L-Asparaginyl-tRNA(Asn) + 5 L-Cysteinyl-tRNA(Cys) + 11 L-Glutaminyl-tRNA(Gln) + 31 Glycyl-tRNA(Gly) + 5 L-Histidyl-tRNA(His) + 24 L-Isoleucyl-tRNA(Ile) + 33 L-Leucyl-tRNA(Leu) + 28 L-Lysine-tRNA (Lys) + 6 L-Methionyl-tRNA (Met) + 22 L-Phenylalanyl-tRNA(Phe) + 20 L-Prolyl-tRNA(Pro) + 16 L-Seryl-tRNA(Ser) + 28 L-Threonyl-tRNA(Thr) + 4 L-Tryptophanyl-tRNA(Trp) + 34 L-Valyl-tRNA(Val) + 22 L-Aspartyl-tRNA(Asp) + 39 L-Glutamyl-tRNA(Glu) -> 1666 H+ + 1666 Phosphate + 833 ADP + 833 GDP + 16 tRNA(Tyr) + 34 tRNA(Ala) + 21 tRNA(Arg) + 17 tRNA(Asn) + 5 tRNA(Cys) + 11 tRNA(Gln) + 31 tRNA(Gly) + 5 tRNA(His) + 24 tRNA(Ile) + 33 tRNA(Leu) + 28 tRNA(Lys) + 6 tRNA(Met) + 22 tRNA(Phe) + 20 tRNA(Pro) + 16 tRNA(Ser) + 28 tRNA(Thr) + 4 tRNA(Trp) + 34 tRNA(Val) + 22 tRNA(Asp) + 39 tRNA (Glu) + PAS_chr3_0216_peptide | cytoplasm | - | - | -
r_PAS_chr3_0218_peptide_translation | 1846 H2O + 923 ATP + 923 GTP + 22 L-Tyrosyl-tRNA(Tyr) + 15 L-Alanyl-tRNA(Ala) + 28 L-Arginyl-tRNA(Arg) + 21 L-Asparaginyl-tRNA(Asn) + 5 L-Cysteinyl-tRNA(Cys) + 14 L-Glutaminyl-tRNA(Gln) + 27 Glycyl-tRNA(Gly) + 17 L-Histidyl-tRNA(His) + 37 L-Isoleucyl-tRNA(Ile) + 49 L-Leucyl-tRNA(Leu) + 31 L-Lysine-tRNA (Lys) + 6 L-Methionyl-tRNA (Met) + 26 L-Phenylalanyl-tRNA(Phe) + 27 L-Prolyl-tRNA(Pro) + 31 L-Seryl-tRNA(Ser) + 26 L-Threonyl-tRNA(Thr) + 5 L-Tryptophanyl-tRNA(Trp) + 34 L-Valyl-tRNA(Val) + 17 L-Aspartyl-tRNA(Asp) + 23 L-Glutamyl-tRNA(Glu) -> 1846 H+ + 1846 Phosphate + 923 ADP + 923 GDP + 22 tRNA(Tyr) + 15 tRNA(Ala) + 28 tRNA(Arg) + 21 tRNA(Asn) + 5 tRNA(Cys) + 14 tRNA(Gln) + 27 tRNA(Gly) + 17 tRNA(His) + 37 tRNA(Ile) + 49 tRNA(Leu) + 31 tRNA(Lys) + 6 tRNA(Met) + 26 tRNA(Phe) + 27 tRNA(Pro) + 31 tRNA(Ser) + 26 tRNA(Thr) + 5 tRNA(Trp) + 34 tRNA(Val) + 17 tRNA(Asp) + 23 tRNA (Glu) + PAS_chr3_0218_peptide | cytoplasm | - | - | -
r_PAS_chr3_0222_peptide_translation | 922 H2O + 461 ATP + 461 GTP + 16 L-Tyrosyl-tRNA(Tyr) + 17 L-Alanyl-tRNA(Ala) + 8 L-Arginyl-tRNA(Arg) + 10 L-Asparaginyl-tRNA(Asn) + L-Cysteinyl-tRNA(Cys) + 8 L-Glutaminyl-tRNA(Gln) + 10 Glycyl-tRNA(Gly) + 3 L-Histidyl-tRNA(His) + 12 L-Isoleucyl-tRNA(Ile) + 25 L-Leucyl-tRNA(Leu) + 10 L-Lysine-tRNA (Lys) + 5 L-Methionyl-tRNA (Met) + 14 L-Phenylalanyl-tRNA(Phe) + 14 L-Prolyl-tRNA(Pro) + 18 L-Seryl-tRNA(Ser) + 18 L-Threonyl-tRNA(Thr) + 7 L-Tryptophanyl-tRNA(Trp) + 24 L-Valyl-tRNA(Val) + 2 L-Aspartyl-tRNA(Asp) + 8 L-Glutamyl-tRNA(Glu) -> 922 H+ + 922 Phosphate + 461 ADP + 461 GDP + 16 tRNA(Tyr) + 17 tRNA(Ala) + 8 tRNA(Arg) + 10 tRNA(Asn) + tRNA(Cys) + 8 tRNA(Gln) + 10 tRNA(Gly) + 3 tRNA(His) + 12 tRNA(Ile) + 25 tRNA(Leu) + 10 tRNA(Lys) + 5 tRNA(Met) + 14 tRNA(Phe) + 14 tRNA(Pro) + 18 tRNA(Ser) + 18 tRNA(Thr) + 7 tRNA(Trp) + 24 tRNA(Val) + 2 tRNA(Asp) + 8 tRNA (Glu) + PAS_chr3_0222_peptide | cytoplasm | - | - | -
r_PAS_chr3_0225_peptide_translation | 1966 H2O + 983 ATP + 983 GTP + 11 L-Tyrosyl-tRNA(Tyr) + 36 L-Alanyl-tRNA(Ala) + 17 L-Arginyl-tRNA(Arg) + 25 L-Asparaginyl-tRNA(Asn) + 4 L-Cysteinyl-tRNA(Cys) + 18 L-Glutaminyl-tRNA(Gln) + 45 Glycyl-tRNA(Gly) + 13 L-Histidyl-tRNA(His) + 32 L-Isoleucyl-tRNA(Ile) + 60 L-Leucyl-tRNA(Leu) + 27 L-Lysine-tRNA (Lys) + 6 L-Methionyl-tRNA (Met) + 19 L-Phenylalanyl-tRNA(Phe) + 17 L-Prolyl-tRNA(Pro) + 46 L-Seryl-tRNA(Ser) + 21 L-Threonyl-tRNA(Thr) + L-Tryptophanyl-tRNA(Trp) + 37 L-Valyl-tRNA(Val) + 27 L-Aspartyl-tRNA(Asp) + 29 L-Glutamyl-tRNA(Glu) -> 1966 H+ + 1966 Phosphate + 983 ADP + 983 GDP + 11 tRNA(Tyr) + 36 tRNA(Ala) + 17 tRNA(Arg) + 25 tRNA(Asn) + 4 tRNA(Cys) + 18 tRNA(Gln) + 45 tRNA(Gly) + 13 tRNA(His) + 32 tRNA(Ile) + 60 tRNA(Leu) + 27 tRNA(Lys) + 6 tRNA(Met) + 19 tRNA(Phe) + 17 tRNA(Pro) + 46 tRNA(Ser) + 21 tRNA(Thr) + tRNA(Trp) + 37 tRNA(Val) + 27 tRNA(Asp) + 29 tRNA (Glu) + PAS_chr3_0225_peptide | cytoplasm | - | - | -
r_PAS_chr3_0226_peptide_translation | 2046 H2O + 1023 ATP + 1023 GTP + 13 L-Tyrosyl-tRNA(Tyr) + 26 L-Alanyl-tRNA(Ala) + 22 L-Arginyl-tRNA(Arg) + 19 L-Asparaginyl-tRNA(Asn) + 6 L-Cysteinyl-tRNA(Cys) + 7 L-Glutaminyl-tRNA(Gln) + 32 Glycyl-tRNA(Gly) + 6 L-Histidyl-tRNA(His) + 46 L-Isoleucyl-tRNA(Ile) + 71 L-Leucyl-tRNA(Leu) + 19 L-Lysine-tRNA (Lys) + 10 L-Methionyl-tRNA (Met) + 35 L-Phenylalanyl-tRNA(Phe) + 21 L-Prolyl-tRNA(Pro) + 58 L-Seryl-tRNA(Ser) + 36 L-Threonyl-tRNA(Thr) + 4 L-Tryptophanyl-tRNA(Trp) + 40 L-Valyl-tRNA(Val) + 19 L-Aspartyl-tRNA(Asp) + 21 L-Glutamyl-tRNA(Glu) -> 2046 H+ + 2046 Phosphate + 1023 ADP + 1023 GDP + 13 tRNA(Tyr) + 26 tRNA(Ala) + 22 tRNA(Arg) + 19 tRNA(Asn) + 6 tRNA(Cys) + 7 tRNA(Gln) + 32 tRNA(Gly) + 6 tRNA(His) + 46 tRNA(Ile) + 71 tRNA(Leu) + 19 tRNA(Lys) + 10 tRNA(Met) + 35 tRNA(Phe) + 21 tRNA(Pro) + 58 tRNA(Ser) + 36 tRNA(Thr) + 4 tRNA(Trp) + 40 tRNA(Val) + 19 tRNA(Asp) + 21 tRNA (Glu) + PAS_chr3_0226_peptide | cytoplasm | - | - | -
r_PAS_chr3_0230_peptide_translation | 2634 H2O + 1317 ATP + 1317 GTP + 11 L-Tyrosyl-tRNA(Tyr) + 63 L-Alanyl-tRNA(Ala) + 28 L-Arginyl-tRNA(Arg) + 30 L-Asparaginyl-tRNA(Asn) + 3 L-Cysteinyl-tRNA(Cys) + 20 L-Glutaminyl-tRNA(Gln) + 62 Glycyl-tRNA(Gly) + 7 L-Histidyl-tRNA(His) + 43 L-Isoleucyl-tRNA(Ile) + 45 L-Leucyl-tRNA(Leu) + 52 L-Lysine-tRNA (Lys) + 9 L-Methionyl-tRNA (Met) + 31 L-Phenylalanyl-tRNA(Phe) + 28 L-Prolyl-tRNA(Pro) + 45 L-Seryl-tRNA(Ser) + 42 L-Threonyl-tRNA(Thr) + L-Tryptophanyl-tRNA(Trp) + 38 L-Valyl-tRNA(Val) + 48 L-Aspartyl-tRNA(Asp) + 52 L-Glutamyl-tRNA(Glu) -> 2634 H+ + 2634 Phosphate + 1317 ADP + 1317 GDP + 11 tRNA(Tyr) + 63 tRNA(Ala) + 28 tRNA(Arg) + 30 tRNA(Asn) + 3 tRNA(Cys) + 20 tRNA(Gln) + 62 tRNA(Gly) + 7 tRNA(His) + 43 tRNA(Ile) + 45 tRNA(Leu) + 52 tRNA(Lys) + 9 tRNA(Met) + 31 tRNA(Phe) + 28 tRNA(Pro) + 45 tRNA(Ser) + 42 tRNA(Thr) + tRNA(Trp) + 38 tRNA(Val) + 48 tRNA(Asp) + 52 tRNA (Glu) + PAS_chr3_0230_peptide | cytoplasm | - | - | -
r_PAS_chr3_0236_peptide_translation | 1326 H2O + 663 ATP + 663 GTP + 24 L-Tyrosyl-tRNA(Tyr) + 24 L-Alanyl-tRNA(Ala) + 12 L-Arginyl-tRNA(Arg) + 9 L-Asparaginyl-tRNA(Asn) + 3 L-Cysteinyl-tRNA(Cys) + 11 L-Glutaminyl-tRNA(Gln) + 21 Glycyl-tRNA(Gly) + 10 L-Histidyl-tRNA(His) + 25 L-Isoleucyl-tRNA(Ile) + 42 L-Leucyl-tRNA(Leu) + 16 L-Lysine-tRNA (Lys) + 5 L-Methionyl-tRNA (Met) + 26 L-Phenylalanyl-tRNA(Phe) + 12 L-Prolyl-tRNA(Pro) + 16 L-Seryl-tRNA(Ser) + 26 L-Threonyl-tRNA(Thr) + 8 L-Tryptophanyl-tRNA(Trp) + 23 L-Valyl-tRNA(Val) + 8 L-Aspartyl-tRNA(Asp) + 10 L-Glutamyl-tRNA(Glu) -> 1326 H+ + 1326 Phosphate + 663 ADP + 663 GDP + 24 tRNA(Tyr) + 24 tRNA(Ala) + 12 tRNA(Arg) + 9 tRNA(Asn) + 3 tRNA(Cys) + 11 tRNA(Gln) + 21 tRNA(Gly) + 10 tRNA(His) + 25 tRNA(Ile) + 42 tRNA(Leu) + 16 tRNA(Lys) + 5 tRNA(Met) + 26 tRNA(Phe) + 12 tRNA(Pro) + 16 tRNA(Ser) + 26 tRNA(Thr) + 8 tRNA(Trp) + 23 tRNA(Val) + 8 tRNA(Asp) + 10 tRNA (Glu) + PAS_chr3_0236_peptide | cytoplasm | - | - | -
r_PAS_chr3_0244_peptide_translation | 478 H2O + 239 ATP + 239 GTP + 2 L-Tyrosyl-tRNA(Tyr) + 8 L-Alanyl-tRNA(Ala) + 7 L-Arginyl-tRNA(Arg) + 9 L-Asparaginyl-tRNA(Asn) + 2 L-Cysteinyl-tRNA(Cys) + 2 L-Glutaminyl-tRNA(Gln) + Glycyl-tRNA(Gly) + 3 L-Histidyl-tRNA(His) + 8 L-Isoleucyl-tRNA(Ile) + 14 L-Leucyl-tRNA(Leu) + 9 L-Lysine-tRNA (Lys) + 3 L-Methionyl-tRNA (Met) + 8 L-Phenylalanyl-tRNA(Phe) + 8 L-Prolyl-tRNA(Pro) + 3 L-Seryl-tRNA(Ser) + 6 L-Threonyl-tRNA(Thr) + L-Tryptophanyl-tRNA(Trp) + 6 L-Valyl-tRNA(Val) + 8 L-Aspartyl-tRNA(Asp) + 11 L-Glutamyl-tRNA(Glu) -> 478 H+ + 478 Phosphate + 239 ADP + 239 GDP + 2 tRNA(Tyr) + 8 tRNA(Ala) + 7 tRNA(Arg) + 9 tRNA(Asn) + 2 tRNA(Cys) + 2 tRNA(Gln) + tRNA(Gly) + 3 tRNA(His) + 8 tRNA(Ile) + 14 tRNA(Leu) + 9 tRNA(Lys) + 3 tRNA(Met) + 8 tRNA(Phe) + 8 tRNA(Pro) + 3 tRNA(Ser) + 6 tRNA(Thr) + tRNA(Trp) + 6 tRNA(Val) + 8 tRNA(Asp) + 11 tRNA (Glu) + PAS_chr3_0244_peptide | cytoplasm | - | - | -
r_PAS_chr3_0252_peptide_translation | 1830 H2O + 915 ATP + 915 GTP + 22 L-Tyrosyl-tRNA(Tyr) + 18 L-Alanyl-tRNA(Ala) + 20 L-Arginyl-tRNA(Arg) + 27 L-Asparaginyl-tRNA(Asn) + 4 L-Cysteinyl-tRNA(Cys) + 12 L-Glutaminyl-tRNA(Gln) + 35 Glycyl-tRNA(Gly) + 16 L-Histidyl-tRNA(His) + 30 L-Isoleucyl-tRNA(Ile) + 57 L-Leucyl-tRNA(Leu) + 23 L-Lysine-tRNA (Lys) + 11 L-Methionyl-tRNA (Met) + 21 L-Phenylalanyl-tRNA(Phe) + 16 L-Prolyl-tRNA(Pro) + 30 L-Seryl-tRNA(Ser) + 26 L-Threonyl-tRNA(Thr) + 8 L-Tryptophanyl-tRNA(Trp) + 35 L-Valyl-tRNA(Val) + 27 L-Aspartyl-tRNA(Asp) + 19 L-Glutamyl-tRNA(Glu) -> 1830 H+ + 1830 Phosphate + 915 ADP + 915 GDP + 22 tRNA(Tyr) + 18 tRNA(Ala) + 20 tRNA(Arg) + 27 tRNA(Asn) + 4 tRNA(Cys) + 12 tRNA(Gln) + 35 tRNA(Gly) + 16 tRNA(His) + 30 tRNA(Ile) + 57 tRNA(Leu) + 23 tRNA(Lys) + 11 tRNA(Met) + 21 tRNA(Phe) + 16 tRNA(Pro) + 30 tRNA(Ser) + 26 tRNA(Thr) + 8 tRNA(Trp) + 35 tRNA(Val) + 27 tRNA(Asp) + 19 tRNA (Glu) + PAS_chr3_0252_peptide | cytoplasm | - | - | -
r_PAS_chr3_0253_peptide_translation | 2098 H2O + 1049 ATP + 1049 GTP + 15 L-Tyrosyl-tRNA(Tyr) + 35 L-Alanyl-tRNA(Ala) + 23 L-Arginyl-tRNA(Arg) + 28 L-Asparaginyl-tRNA(Asn) + 5 L-Cysteinyl-tRNA(Cys) + 17 L-Glutaminyl-tRNA(Gln) + 36 Glycyl-tRNA(Gly) + 16 L-Histidyl-tRNA(His) + 33 L-Isoleucyl-tRNA(Ile) + 46 L-Leucyl-tRNA(Leu) + 33 L-Lysine-tRNA (Lys) + 11 L-Methionyl-tRNA (Met) + 24 L-Phenylalanyl-tRNA(Phe) + 33 L-Prolyl-tRNA(Pro) + 35 L-Seryl-tRNA(Ser) + 27 L-Threonyl-tRNA(Thr) + 5 L-Tryptophanyl-tRNA(Trp) + 36 L-Valyl-tRNA(Val) + 33 L-Aspartyl-tRNA(Asp) + 33 L-Glutamyl-tRNA(Glu) -> 2098 H+ + 2098 Phosphate + 1049 ADP + 1049 GDP + 15 tRNA(Tyr) + 35 tRNA(Ala) + 23 tRNA(Arg) + 28 tRNA(Asn) + 5 tRNA(Cys) + 17 tRNA(Gln) + 36 tRNA(Gly) + 16 tRNA(His) + 33 tRNA(Ile) + 46 tRNA(Leu) + 33 tRNA(Lys) + 11 tRNA(Met) + 24 tRNA(Phe) + 33 tRNA(Pro) + 35 tRNA(Ser) + 27 tRNA(Thr) + 5 tRNA(Trp) + 36 tRNA(Val) + 33 tRNA(Asp) + 33 tRNA (Glu) + PAS_chr3_0253_peptide | cytoplasm | - | - | -
r_PAS_chr3_0255_peptide_translation | 1210 H2O + 605 ATP + 605 GTP + 8 L-Tyrosyl-tRNA(Tyr) + 28 L-Alanyl-tRNA(Ala) + 13 L-Arginyl-tRNA(Arg) + 15 L-Asparaginyl-tRNA(Asn) + 2 L-Cysteinyl-tRNA(Cys) + 8 L-Glutaminyl-tRNA(Gln) + 30 Glycyl-tRNA(Gly) + 2 L-Histidyl-tRNA(His) + 19 L-Isoleucyl-tRNA(Ile) + 32 L-Leucyl-tRNA(Leu) + 23 L-Lysine-tRNA (Lys) + 6 L-Methionyl-tRNA (Met) + 23 L-Phenylalanyl-tRNA(Phe) + 14 L-Prolyl-tRNA(Pro) + 22 L-Seryl-tRNA(Ser) + 20 L-Threonyl-tRNA(Thr) + 3 L-Tryptophanyl-tRNA(Trp) + 13 L-Valyl-tRNA(Val) + 10 L-Aspartyl-tRNA(Asp) + 11 L-Glutamyl-tRNA(Glu) -> 1210 H+ + 1210 Phosphate + 605 ADP + 605 GDP + 8 tRNA(Tyr) + 28 tRNA(Ala) + 13 tRNA(Arg) + 15 tRNA(Asn) + 2 tRNA(Cys) + 8 tRNA(Gln) + 30 tRNA(Gly) + 2 tRNA(His) + 19 tRNA(Ile) + 32 tRNA(Leu) + 23 tRNA(Lys) + 6 tRNA(Met) + 23 tRNA(Phe) + 14 tRNA(Pro) + 22 tRNA(Ser) + 20 tRNA(Thr) + 3 tRNA(Trp) + 13 tRNA(Val) + 10 tRNA(Asp) + 11 tRNA (Glu) + PAS_chr3_0255_peptide | cytoplasm | - | - | -
r_PAS_chr3_0257_peptide_translation | 1010 H2O + 505 ATP + 505 GTP + 5 L-Tyrosyl-tRNA(Tyr) + 17 L-Alanyl-tRNA(Ala) + 13 L-Arginyl-tRNA(Arg) + 7 L-Asparaginyl-tRNA(Asn) + 4 L-Cysteinyl-tRNA(Cys) + 14 L-Glutaminyl-tRNA(Gln) + 17 Glycyl-tRNA(Gly) + 5 L-Histidyl-tRNA(His) + 16 L-Isoleucyl-tRNA(Ile) + 25 L-Leucyl-tRNA(Leu) + 23 L-Lysine-tRNA (Lys) + 9 L-Methionyl-tRNA (Met) + 4 L-Phenylalanyl-tRNA(Phe) + 17 L-Prolyl-tRNA(Pro) + 12 L-Seryl-tRNA(Ser) + 10 L-Threonyl-tRNA(Thr) + 2 L-Tryptophanyl-tRNA(Trp) + 16 L-Valyl-tRNA(Val) + 17 L-Aspartyl-tRNA(Asp) + 19 L-Glutamyl-tRNA(Glu) -> 1010 H+ + 1010 Phosphate + 505 ADP + 505 GDP + 5 tRNA(Tyr) + 17 tRNA(Ala) + 13 tRNA(Arg) + 7 tRNA(Asn) + 4 tRNA(Cys) + 14 tRNA(Gln) + 17 tRNA(Gly) + 5 tRNA(His) + 16 tRNA(Ile) + 25 tRNA(Leu) + 23 tRNA(Lys) + 9 tRNA(Met) + 4 tRNA(Phe) + 17 tRNA(Pro) + 12 tRNA(Ser) + 10 tRNA(Thr) + 2 tRNA(Trp) + 16 tRNA(Val) + 17 tRNA(Asp) + 19 tRNA (Glu) + PAS_chr3_0257_peptide | cytoplasm | - | - | -
r_PAS_chr3_0262_peptide_translation | 814 H2O + 407 ATP + 407 GTP + 6 L-Tyrosyl-tRNA(Tyr) + 10 L-Alanyl-tRNA(Ala) + 13 L-Arginyl-tRNA(Arg) + 10 L-Asparaginyl-tRNA(Asn) + 3 L-Cysteinyl-tRNA(Cys) + 5 L-Glutaminyl-tRNA(Gln) + 13 Glycyl-tRNA(Gly) + 4 L-Histidyl-tRNA(His) + 13 L-Isoleucyl-tRNA(Ile) + 23 L-Leucyl-tRNA(Leu) + 12 L-Lysine-tRNA (Lys) + 6 L-Methionyl-tRNA (Met) + 7 L-Phenylalanyl-tRNA(Phe) + 10 L-Prolyl-tRNA(Pro) + 11 L-Seryl-tRNA(Ser) + 11 L-Threonyl-tRNA(Thr) + 4 L-Tryptophanyl-tRNA(Trp) + 15 L-Valyl-tRNA(Val) + 13 L-Aspartyl-tRNA(Asp) + 14 L-Glutamyl-tRNA(Glu) -> 814 H+ + 814 Phosphate + 407 ADP + 407 GDP + 6 tRNA(Tyr) + 10 tRNA(Ala) + 13 tRNA(Arg) + 10 tRNA(Asn) + 3 tRNA(Cys) + 5 tRNA(Gln) + 13 tRNA(Gly) + 4 tRNA(His) + 13 tRNA(Ile) + 23 tRNA(Leu) + 12 tRNA(Lys) + 6 tRNA(Met) + 7 tRNA(Phe) + 10 tRNA(Pro) + 11 tRNA(Ser) + 11 tRNA(Thr) + 4 tRNA(Trp) + 15 tRNA(Val) + 13 tRNA(Asp) + 14 tRNA (Glu) + PAS_chr3_0262_peptide | cytoplasm | - | - | -
r_PAS_chr3_0264_peptide_translation | 1502 H2O + 751 ATP + 751 GTP + 11 L-Tyrosyl-tRNA(Tyr) + 21 L-Alanyl-tRNA(Ala) + 14 L-Arginyl-tRNA(Arg) + 16 L-Asparaginyl-tRNA(Asn) + L-Cysteinyl-tRNA(Cys) + 17 L-Glutaminyl-tRNA(Gln) + 18 Glycyl-tRNA(Gly) + 8 L-Histidyl-tRNA(His) + 25 L-Isoleucyl-tRNA(Ile) + 33 L-Leucyl-tRNA(Leu) + 28 L-Lysine-tRNA (Lys) + 8 L-Methionyl-tRNA (Met) + 21 L-Phenylalanyl-tRNA(Phe) + 23 L-Prolyl-tRNA(Pro) + 39 L-Seryl-tRNA(Ser) + 23 L-Threonyl-tRNA(Thr) + 5 L-Tryptophanyl-tRNA(Trp) + 23 L-Valyl-tRNA(Val) + 24 L-Aspartyl-tRNA(Asp) + 17 L-Glutamyl-tRNA(Glu) -> 1502 H+ + 1502 Phosphate + 751 ADP + 751 GDP + 11 tRNA(Tyr) + 21 tRNA(Ala) + 14 tRNA(Arg) + 16 tRNA(Asn) + tRNA(Cys) + 17 tRNA(Gln) + 18 tRNA(Gly) + 8 tRNA(His) + 25 tRNA(Ile) + 33 tRNA(Leu) + 28 tRNA(Lys) + 8 tRNA(Met) + 21 tRNA(Phe) + 23 tRNA(Pro) + 39 tRNA(Ser) + 23 tRNA(Thr) + 5 tRNA(Trp) + 23 tRNA(Val) + 24 tRNA(Asp) + 17 tRNA (Glu) + PAS_chr3_0264_peptide | cytoplasm | - | - | -
r_PAS_chr3_0271_peptide_translation | 2254 H2O + 1127 ATP + 1127 GTP + 30 L-Tyrosyl-tRNA(Tyr) + 31 L-Alanyl-tRNA(Ala) + 22 L-Arginyl-tRNA(Arg) + 24 L-Asparaginyl-tRNA(Asn) + 5 L-Cysteinyl-tRNA(Cys) + 19 L-Glutaminyl-tRNA(Gln) + 30 Glycyl-tRNA(Gly) + 8 L-Histidyl-tRNA(His) + 46 L-Isoleucyl-tRNA(Ile) + 59 L-Leucyl-tRNA(Leu) + 47 L-Lysine-tRNA (Lys) + 12 L-Methionyl-tRNA (Met) + 38 L-Phenylalanyl-tRNA(Phe) + 21 L-Prolyl-tRNA(Pro) + 40 L-Seryl-tRNA(Ser) + 36 L-Threonyl-tRNA(Thr) + 14 L-Tryptophanyl-tRNA(Trp) + 32 L-Valyl-tRNA(Val) + 23 L-Aspartyl-tRNA(Asp) + 26 L-Glutamyl-tRNA(Glu) -> 2254 H+ + 2254 Phosphate + 1127 ADP + 1127 GDP + 30 tRNA(Tyr) + 31 tRNA(Ala) + 22 tRNA(Arg) + 24 tRNA(Asn) + 5 tRNA(Cys) + 19 tRNA(Gln) + 30 tRNA(Gly) + 8 tRNA(His) + 46 tRNA(Ile) + 59 tRNA(Leu) + 47 tRNA(Lys) + 12 tRNA(Met) + 38 tRNA(Phe) + 21 tRNA(Pro) + 40 tRNA(Ser) + 36 tRNA(Thr) + 14 tRNA(Trp) + 32 tRNA(Val) + 23 tRNA(Asp) + 26 tRNA (Glu) + PAS_chr3_0271_peptide | cytoplasm | - | - | -
r_PAS_chr3_0277_peptide_translation | 1974 H2O + 987 ATP + 987 GTP + 15 L-Tyrosyl-tRNA(Tyr) + 51 L-Alanyl-tRNA(Ala) + 21 L-Arginyl-tRNA(Arg) + 22 L-Asparaginyl-tRNA(Asn) + 5 L-Cysteinyl-tRNA(Cys) + 15 L-Glutaminyl-tRNA(Gln) + 47 Glycyl-tRNA(Gly) + 12 L-Histidyl-tRNA(His) + 41 L-Isoleucyl-tRNA(Ile) + 43 L-Leucyl-tRNA(Leu) + 32 L-Lysine-tRNA (Lys) + 8 L-Methionyl-tRNA (Met) + 21 L-Phenylalanyl-tRNA(Phe) + 20 L-Prolyl-tRNA(Pro) + 26 L-Seryl-tRNA(Ser) + 17 L-Threonyl-tRNA(Thr) + 9 L-Tryptophanyl-tRNA(Trp) + 27 L-Valyl-tRNA(Val) + 31 L-Aspartyl-tRNA(Asp) + 30 L-Glutamyl-tRNA(Glu) -> 1974 H+ + 1974 Phosphate + 987 ADP + 987 GDP + 15 tRNA(Tyr) + 51 tRNA(Ala) + 21 tRNA(Arg) + 22 tRNA(Asn) + 5 tRNA(Cys) + 15 tRNA(Gln) + 47 tRNA(Gly) + 12 tRNA(His) + 41 tRNA(Ile) + 43 tRNA(Leu) + 32 tRNA(Lys) + 8 tRNA(Met) + 21 tRNA(Phe) + 20 tRNA(Pro) + 26 tRNA(Ser) + 17 tRNA(Thr) + 9 tRNA(Trp) + 27 tRNA(Val) + 31 tRNA(Asp) + 30 tRNA (Glu) + PAS_chr3_0277_peptide | cytoplasm | - | - | -
r_PAS_chr3_0281_peptide_translation | 802 H2O + 401 ATP + 401 GTP + 5 L-Tyrosyl-tRNA(Tyr) + 14 L-Alanyl-tRNA(Ala) + 13 L-Arginyl-tRNA(Arg) + 4 L-Asparaginyl-tRNA(Asn) + 2 L-Cysteinyl-tRNA(Cys) + 5 L-Glutaminyl-tRNA(Gln) + 11 Glycyl-tRNA(Gly) + 7 L-Histidyl-tRNA(His) + 13 L-Isoleucyl-tRNA(Ile) + 15 L-Leucyl-tRNA(Leu) + 21 L-Lysine-tRNA (Lys) + 4 L-Methionyl-tRNA (Met) + 6 L-Phenylalanyl-tRNA(Phe) + 5 L-Prolyl-tRNA(Pro) + 16 L-Seryl-tRNA(Ser) + 6 L-Threonyl-tRNA(Thr) + 5 L-Tryptophanyl-tRNA(Trp) + 9 L-Valyl-tRNA(Val) + 16 L-Aspartyl-tRNA(Asp) + 23 L-Glutamyl-tRNA(Glu) -> 802 H+ + 802 Phosphate + 401 ADP + 401 GDP + 5 tRNA(Tyr) + 14 tRNA(Ala) + 13 tRNA(Arg) + 4 tRNA(Asn) + 2 tRNA(Cys) + 5 tRNA(Gln) + 11 tRNA(Gly) + 7 tRNA(His) + 13 tRNA(Ile) + 15 tRNA(Leu) + 21 tRNA(Lys) + 4 tRNA(Met) + 6 tRNA(Phe) + 5 tRNA(Pro) + 16 tRNA(Ser) + 6 tRNA(Thr) + 5 tRNA(Trp) + 9 tRNA(Val) + 16 tRNA(Asp) + 23 tRNA (Glu) + PAS_chr3_0281_peptide | cytoplasm | - | - | -
r_PAS_chr3_0282_peptide_translation | 2702 H2O + 1351 ATP + 1351 GTP + 33 L-Tyrosyl-tRNA(Tyr) + 61 L-Alanyl-tRNA(Ala) + 13 L-Arginyl-tRNA(Arg) + 18 L-Asparaginyl-tRNA(Asn) + 12 L-Cysteinyl-tRNA(Cys) + 18 L-Glutaminyl-tRNA(Gln) + 62 Glycyl-tRNA(Gly) + 13 L-Histidyl-tRNA(His) + 52 L-Isoleucyl-tRNA(Ile) + 72 L-Leucyl-tRNA(Leu) + 25 L-Lysine-tRNA (Lys) + 25 L-Methionyl-tRNA (Met) + 40 L-Phenylalanyl-tRNA(Phe) + 20 L-Prolyl-tRNA(Pro) + 57 L-Seryl-tRNA(Ser) + 50 L-Threonyl-tRNA(Thr) + 15 L-Tryptophanyl-tRNA(Trp) + 46 L-Valyl-tRNA(Val) + 19 L-Aspartyl-tRNA(Asp) + 24 L-Glutamyl-tRNA(Glu) -> 2702 H+ + 2702 Phosphate + 1351 ADP + 1351 GDP + 33 tRNA(Tyr) + 61 tRNA(Ala) + 13 tRNA(Arg) + 18 tRNA(Asn) + 12 tRNA(Cys) + 18 tRNA(Gln) + 62 tRNA(Gly) + 13 tRNA(His) + 52 tRNA(Ile) + 72 tRNA(Leu) + 25 tRNA(Lys) + 25 tRNA(Met) + 40 tRNA(Phe) + 20 tRNA(Pro) + 57 tRNA(Ser) + 50 tRNA(Thr) + 15 tRNA(Trp) + 46 tRNA(Val) + 19 tRNA(Asp) + 24 tRNA (Glu) + PAS_chr3_0282_peptide | cytoplasm | - | - | -
r_PAS_chr3_0283_peptide_translation | 2242 H2O + 1121 ATP + 1121 GTP + 22 L-Tyrosyl-tRNA(Tyr) + 34 L-Alanyl-tRNA(Ala) + 20 L-Arginyl-tRNA(Arg) + 30 L-Asparaginyl-tRNA(Asn) + 13 L-Cysteinyl-tRNA(Cys) + 15 L-Glutaminyl-tRNA(Gln) + 35 Glycyl-tRNA(Gly) + 6 L-Histidyl-tRNA(His) + 35 L-Isoleucyl-tRNA(Ile) + 47 L-Leucyl-tRNA(Leu) + 36 L-Lysine-tRNA (Lys) + 11 L-Methionyl-tRNA (Met) + 15 L-Phenylalanyl-tRNA(Phe) + 34 L-Prolyl-tRNA(Pro) + 50 L-Seryl-tRNA(Ser) + 23 L-Threonyl-tRNA(Thr) + 13 L-Tryptophanyl-tRNA(Trp) + 47 L-Valyl-tRNA(Val) + 34 L-Aspartyl-tRNA(Asp) + 40 L-Glutamyl-tRNA(Glu) -> 2242 H+ + 2242 Phosphate + 1121 ADP + 1121 GDP + 22 tRNA(Tyr) + 34 tRNA(Ala) + 20 tRNA(Arg) + 30 tRNA(Asn) + 13 tRNA(Cys) + 15 tRNA(Gln) + 35 tRNA(Gly) + 6 tRNA(His) + 35 tRNA(Ile) + 47 tRNA(Leu) + 36 tRNA(Lys) + 11 tRNA(Met) + 15 tRNA(Phe) + 34 tRNA(Pro) + 50 tRNA(Ser) + 23 tRNA(Thr) + 13 tRNA(Trp) + 47 tRNA(Val) + 34 tRNA(Asp) + 40 tRNA (Glu) + PAS_chr3_0283_peptide | cytoplasm | - | - | -
r_PAS_chr3_0285_peptide_translation | 3226 H2O + 1613 ATP + 1613 GTP + 30 L-Tyrosyl-tRNA(Tyr) + 36 L-Alanyl-tRNA(Ala) + 42 L-Arginyl-tRNA(Arg) + 31 L-Asparaginyl-tRNA(Asn) + 10 L-Cysteinyl-tRNA(Cys) + 27 L-Glutaminyl-tRNA(Gln) + 46 Glycyl-tRNA(Gly) + 19 L-Histidyl-tRNA(His) + 47 L-Isoleucyl-tRNA(Ile) + 64 L-Leucyl-tRNA(Leu) + 73 L-Lysine-tRNA (Lys) + 15 L-Methionyl-tRNA (Met) + 30 L-Phenylalanyl-tRNA(Phe) + 45 L-Prolyl-tRNA(Pro) + 51 L-Seryl-tRNA(Ser) + 56 L-Threonyl-tRNA(Thr) + 9 L-Tryptophanyl-tRNA(Trp) + 56 L-Valyl-tRNA(Val) + 49 L-Aspartyl-tRNA(Asp) + 70 L-Glutamyl-tRNA(Glu) -> 3226 H+ + 3226 Phosphate + 1613 ADP + 1613 GDP + 30 tRNA(Tyr) + 36 tRNA(Ala) + 42 tRNA(Arg) + 31 tRNA(Asn) + 10 tRNA(Cys) + 27 tRNA(Gln) + 46 tRNA(Gly) + 19 tRNA(His) + 47 tRNA(Ile) + 64 tRNA(Leu) + 73 tRNA(Lys) + 15 tRNA(Met) + 30 tRNA(Phe) + 45 tRNA(Pro) + 51 tRNA(Ser) + 56 tRNA(Thr) + 9 tRNA(Trp) + 56 tRNA(Val) + 49 tRNA(Asp) + 70 tRNA (Glu) + PAS_chr3_0285_peptide | cytoplasm | - | - | -
r_PAS_chr3_0291_peptide_translation | 1466 H2O + 733 ATP + 733 GTP + 16 L-Tyrosyl-tRNA(Tyr) + 31 L-Alanyl-tRNA(Ala) + 18 L-Arginyl-tRNA(Arg) + 13 L-Asparaginyl-tRNA(Asn) + 6 L-Cysteinyl-tRNA(Cys) + 11 L-Glutaminyl-tRNA(Gln) + 30 Glycyl-tRNA(Gly) + 5 L-Histidyl-tRNA(His) + 23 L-Isoleucyl-tRNA(Ile) + 48 L-Leucyl-tRNA(Leu) + 20 L-Lysine-tRNA (Lys) + 14 L-Methionyl-tRNA (Met) + 17 L-Phenylalanyl-tRNA(Phe) + 17 L-Prolyl-tRNA(Pro) + 23 L-Seryl-tRNA(Ser) + 20 L-Threonyl-tRNA(Thr) + 11 L-Tryptophanyl-tRNA(Trp) + 21 L-Valyl-tRNA(Val) + 16 L-Aspartyl-tRNA(Asp) + 6 L-Glutamyl-tRNA(Glu) -> 1466 H+ + 1466 Phosphate + 733 ADP + 733 GDP + 16 tRNA(Tyr) + 31 tRNA(Ala) + 18 tRNA(Arg) + 13 tRNA(Asn) + 6 tRNA(Cys) + 11 tRNA(Gln) + 30 tRNA(Gly) + 5 tRNA(His) + 23 tRNA(Ile) + 48 tRNA(Leu) + 20 tRNA(Lys) + 14 tRNA(Met) + 17 tRNA(Phe) + 17 tRNA(Pro) + 23 tRNA(Ser) + 20 tRNA(Thr) + 11 tRNA(Trp) + 21 tRNA(Val) + 16 tRNA(Asp) + 6 tRNA (Glu) + PAS_chr3_0291_peptide | cytoplasm | - | - | -
r_PAS_chr3_0294_peptide_translation | 1810 H2O + 905 ATP + 905 GTP + 12 L-Tyrosyl-tRNA(Tyr) + 28 L-Alanyl-tRNA(Ala) + 25 L-Arginyl-tRNA(Arg) + 30 L-Asparaginyl-tRNA(Asn) + 7 L-Cysteinyl-tRNA(Cys) + 18 L-Glutaminyl-tRNA(Gln) + 30 Glycyl-tRNA(Gly) + 9 L-Histidyl-tRNA(His) + 37 L-Isoleucyl-tRNA(Ile) + 42 L-Leucyl-tRNA(Leu) + 25 L-Lysine-tRNA (Lys) + 9 L-Methionyl-tRNA (Met) + 11 L-Phenylalanyl-tRNA(Phe) + 18 L-Prolyl-tRNA(Pro) + 22 L-Seryl-tRNA(Ser) + 25 L-Threonyl-tRNA(Thr) + 2 L-Tryptophanyl-tRNA(Trp) + 39 L-Valyl-tRNA(Val) + 27 L-Aspartyl-tRNA(Asp) + 36 L-Glutamyl-tRNA(Glu) -> 1810 H+ + 1810 Phosphate + 905 ADP + 905 GDP + 12 tRNA(Tyr) + 28 tRNA(Ala) + 25 tRNA(Arg) + 30 tRNA(Asn) + 7 tRNA(Cys) + 18 tRNA(Gln) + 30 tRNA(Gly) + 9 tRNA(His) + 37 tRNA(Ile) + 42 tRNA(Leu) + 25 tRNA(Lys) + 9 tRNA(Met) + 11 tRNA(Phe) + 18 tRNA(Pro) + 22 tRNA(Ser) + 25 tRNA(Thr) + 2 tRNA(Trp) + 39 tRNA(Val) + 27 tRNA(Asp) + 36 tRNA (Glu) + PAS_chr3_0294_peptide | cytoplasm | - | - | -
r_PAS_chr3_0295_peptide_translation | 3326 H2O + 1663 ATP + 1663 GTP + 21 L-Tyrosyl-tRNA(Tyr) + 41 L-Alanyl-tRNA(Ala) + 28 L-Arginyl-tRNA(Arg) + 40 L-Asparaginyl-tRNA(Asn) + 5 L-Cysteinyl-tRNA(Cys) + 35 L-Glutaminyl-tRNA(Gln) + 63 Glycyl-tRNA(Gly) + 17 L-Histidyl-tRNA(His) + 65 L-Isoleucyl-tRNA(Ile) + 88 L-Leucyl-tRNA(Leu) + 54 L-Lysine-tRNA (Lys) + 14 L-Methionyl-tRNA (Met) + 44 L-Phenylalanyl-tRNA(Phe) + 31 L-Prolyl-tRNA(Pro) + 107 L-Seryl-tRNA(Ser) + 41 L-Threonyl-tRNA(Thr) + 5 L-Tryptophanyl-tRNA(Trp) + 51 L-Valyl-tRNA(Val) + 43 L-Aspartyl-tRNA(Asp) + 38 L-Glutamyl-tRNA(Glu) -> 3326 H+ + 3326 Phosphate + 1663 ADP + 1663 GDP + 21 tRNA(Tyr) + 41 tRNA(Ala) + 28 tRNA(Arg) + 40 tRNA(Asn) + 5 tRNA(Cys) + 35 tRNA(Gln) + 63 tRNA(Gly) + 17 tRNA(His) + 65 tRNA(Ile) + 88 tRNA(Leu) + 54 tRNA(Lys) + 14 tRNA(Met) + 44 tRNA(Phe) + 31 tRNA(Pro) + 107 tRNA(Ser) + 41 tRNA(Thr) + 5 tRNA(Trp) + 51 tRNA(Val) + 43 tRNA(Asp) + 38 tRNA (Glu) + PAS_chr3_0295_peptide | cytoplasm | - | - | -
r_PAS_chr3_0305_peptide_translation | 1254 H2O + 627 ATP + 627 GTP + 14 L-Tyrosyl-tRNA(Tyr) + 17 L-Alanyl-tRNA(Ala) + 14 L-Arginyl-tRNA(Arg) + 15 L-Asparaginyl-tRNA(Asn) + 3 L-Cysteinyl-tRNA(Cys) + 8 L-Glutaminyl-tRNA(Gln) + 16 Glycyl-tRNA(Gly) + 10 L-Histidyl-tRNA(His) + 17 L-Isoleucyl-tRNA(Ile) + 42 L-Leucyl-tRNA(Leu) + 25 L-Lysine-tRNA (Lys) + 8 L-Methionyl-tRNA (Met) + 16 L-Phenylalanyl-tRNA(Phe) + 11 L-Prolyl-tRNA(Pro) + 20 L-Seryl-tRNA(Ser) + 15 L-Threonyl-tRNA(Thr) + 6 L-Tryptophanyl-tRNA(Trp) + 25 L-Valyl-tRNA(Val) + 21 L-Aspartyl-tRNA(Asp) + 10 L-Glutamyl-tRNA(Glu) -> 1254 H+ + 1254 Phosphate + 627 ADP + 627 GDP + 14 tRNA(Tyr) + 17 tRNA(Ala) + 14 tRNA(Arg) + 15 tRNA(Asn) + 3 tRNA(Cys) + 8 tRNA(Gln) + 16 tRNA(Gly) + 10 tRNA(His) + 17 tRNA(Ile) + 42 tRNA(Leu) + 25 tRNA(Lys) + 8 tRNA(Met) + 16 tRNA(Phe) + 11 tRNA(Pro) + 20 tRNA(Ser) + 15 tRNA(Thr) + 6 tRNA(Trp) + 25 tRNA(Val) + 21 tRNA(Asp) + 10 tRNA (Glu) + PAS_chr3_0305_peptide | cytoplasm | - | - | -
r_PAS_chr3_0306_peptide_translation | 2390 H2O + 1195 ATP + 1195 GTP + 34 L-Tyrosyl-tRNA(Tyr) + 35 L-Alanyl-tRNA(Ala) + 30 L-Arginyl-tRNA(Arg) + 36 L-Asparaginyl-tRNA(Asn) + 17 L-Cysteinyl-tRNA(Cys) + 11 L-Glutaminyl-tRNA(Gln) + 32 Glycyl-tRNA(Gly) + 7 L-Histidyl-tRNA(His) + 37 L-Isoleucyl-tRNA(Ile) + 47 L-Leucyl-tRNA(Leu) + 34 L-Lysine-tRNA (Lys) + 15 L-Methionyl-tRNA (Met) + 31 L-Phenylalanyl-tRNA(Phe) + 30 L-Prolyl-tRNA(Pro) + 49 L-Seryl-tRNA(Ser) + 34 L-Threonyl-tRNA(Thr) + 6 L-Tryptophanyl-tRNA(Trp) + 37 L-Valyl-tRNA(Val) + 37 L-Aspartyl-tRNA(Asp) + 38 L-Glutamyl-tRNA(Glu) -> 2390 H+ + 2390 Phosphate + 1195 ADP + 1195 GDP + 34 tRNA(Tyr) + 35 tRNA(Ala) + 30 tRNA(Arg) + 36 tRNA(Asn) + 17 tRNA(Cys) + 11 tRNA(Gln) + 32 tRNA(Gly) + 7 tRNA(His) + 37 tRNA(Ile) + 47 tRNA(Leu) + 34 tRNA(Lys) + 15 tRNA(Met) + 31 tRNA(Phe) + 30 tRNA(Pro) + 49 tRNA(Ser) + 34 tRNA(Thr) + 6 tRNA(Trp) + 37 tRNA(Val) + 37 tRNA(Asp) + 38 tRNA (Glu) + PAS_chr3_0306_peptide | cytoplasm | - | - | -
r_PAS_chr3_0317_peptide_translation | 1774 H2O + 887 ATP + 887 GTP + 19 L-Tyrosyl-tRNA(Tyr) + 22 L-Alanyl-tRNA(Ala) + 20 L-Arginyl-tRNA(Arg) + 17 L-Asparaginyl-tRNA(Asn) + 10 L-Cysteinyl-tRNA(Cys) + 12 L-Glutaminyl-tRNA(Gln) + 20 Glycyl-tRNA(Gly) + 12 L-Histidyl-tRNA(His) + 30 L-Isoleucyl-tRNA(Ile) + 54 L-Leucyl-tRNA(Leu) + 30 L-Lysine-tRNA (Lys) + 10 L-Methionyl-tRNA (Met) + 23 L-Phenylalanyl-tRNA(Phe) + 19 L-Prolyl-tRNA(Pro) + 27 L-Seryl-tRNA(Ser) + 23 L-Threonyl-tRNA(Thr) + 3 L-Tryptophanyl-tRNA(Trp) + 29 L-Valyl-tRNA(Val) + 31 L-Aspartyl-tRNA(Asp) + 32 L-Glutamyl-tRNA(Glu) -> 1774 H+ + 1774 Phosphate + 887 ADP + 887 GDP + 19 tRNA(Tyr) + 22 tRNA(Ala) + 20 tRNA(Arg) + 17 tRNA(Asn) + 10 tRNA(Cys) + 12 tRNA(Gln) + 20 tRNA(Gly) + 12 tRNA(His) + 30 tRNA(Ile) + 54 tRNA(Leu) + 30 tRNA(Lys) + 10 tRNA(Met) + 23 tRNA(Phe) + 19 tRNA(Pro) + 27 tRNA(Ser) + 23 tRNA(Thr) + 3 tRNA(Trp) + 29 tRNA(Val) + 31 tRNA(Asp) + 32 tRNA (Glu) + PAS_chr3_0317_peptide | cytoplasm | - | - | -
r_PAS_chr3_0330_peptide_translation | 1106 H2O + 553 ATP + 553 GTP + 13 L-Tyrosyl-tRNA(Tyr) + 12 L-Alanyl-tRNA(Ala) + 13 L-Arginyl-tRNA(Arg) + 17 L-Asparaginyl-tRNA(Asn) + 4 L-Cysteinyl-tRNA(Cys) + 12 L-Glutaminyl-tRNA(Gln) + 19 Glycyl-tRNA(Gly) + 6 L-Histidyl-tRNA(His) + 12 L-Isoleucyl-tRNA(Ile) + 22 L-Leucyl-tRNA(Leu) + 16 L-Lysine-tRNA (Lys) + 4 L-Methionyl-tRNA (Met) + 19 L-Phenylalanyl-tRNA(Phe) + 9 L-Prolyl-tRNA(Pro) + 17 L-Seryl-tRNA(Ser) + 14 L-Threonyl-tRNA(Thr) + 7 L-Tryptophanyl-tRNA(Trp) + 21 L-Valyl-tRNA(Val) + 19 L-Aspartyl-tRNA(Asp) + 20 L-Glutamyl-tRNA(Glu) -> 1106 H+ + 1106 Phosphate + 553 ADP + 553 GDP + 13 tRNA(Tyr) + 12 tRNA(Ala) + 13 tRNA(Arg) + 17 tRNA(Asn) + 4 tRNA(Cys) + 12 tRNA(Gln) + 19 tRNA(Gly) + 6 tRNA(His) + 12 tRNA(Ile) + 22 tRNA(Leu) + 16 tRNA(Lys) + 4 tRNA(Met) + 19 tRNA(Phe) + 9 tRNA(Pro) + 17 tRNA(Ser) + 14 tRNA(Thr) + 7 tRNA(Trp) + 21 tRNA(Val) + 19 tRNA(Asp) + 20 tRNA (Glu) + PAS_chr3_0330_peptide | cytoplasm | - | - | -
r_PAS_chr3_0342_peptide_translation | 3038 H2O + 1519 ATP + 1519 GTP + 14 L-Tyrosyl-tRNA(Tyr) + 45 L-Alanyl-tRNA(Ala) + 35 L-Arginyl-tRNA(Arg) + 44 L-Asparaginyl-tRNA(Asn) + 2 L-Cysteinyl-tRNA(Cys) + 29 L-Glutaminyl-tRNA(Gln) + 56 Glycyl-tRNA(Gly) + 15 L-Histidyl-tRNA(His) + 62 L-Isoleucyl-tRNA(Ile) + 74 L-Leucyl-tRNA(Leu) + 52 L-Lysine-tRNA (Lys) + 18 L-Methionyl-tRNA (Met) + 41 L-Phenylalanyl-tRNA(Phe) + 31 L-Prolyl-tRNA(Pro) + 63 L-Seryl-tRNA(Ser) + 33 L-Threonyl-tRNA(Thr) + 3 L-Tryptophanyl-tRNA(Trp) + 51 L-Valyl-tRNA(Val) + 45 L-Aspartyl-tRNA(Asp) + 46 L-Glutamyl-tRNA(Glu) -> 3038 H+ + 3038 Phosphate + 1519 ADP + 1519 GDP + 14 tRNA(Tyr) + 45 tRNA(Ala) + 35 tRNA(Arg) + 44 tRNA(Asn) + 2 tRNA(Cys) + 29 tRNA(Gln) + 56 tRNA(Gly) + 15 tRNA(His) + 62 tRNA(Ile) + 74 tRNA(Leu) + 52 tRNA(Lys) + 18 tRNA(Met) + 41 tRNA(Phe) + 31 tRNA(Pro) + 63 tRNA(Ser) + 33 tRNA(Thr) + 3 tRNA(Trp) + 51 tRNA(Val) + 45 tRNA(Asp) + 46 tRNA (Glu) + PAS_chr3_0342_peptide | cytoplasm | - | - | -
r_PAS_chr3_0349_peptide_translation | 1082 H2O + 541 ATP + 541 GTP + 9 L-Tyrosyl-tRNA(Tyr) + 31 L-Alanyl-tRNA(Ala) + 14 L-Arginyl-tRNA(Arg) + 10 L-Asparaginyl-tRNA(Asn) + L-Cysteinyl-tRNA(Cys) + 8 L-Glutaminyl-tRNA(Gln) + 24 Glycyl-tRNA(Gly) + 2 L-Histidyl-tRNA(His) + 23 L-Isoleucyl-tRNA(Ile) + 28 L-Leucyl-tRNA(Leu) + 19 L-Lysine-tRNA (Lys) + 4 L-Methionyl-tRNA (Met) + 7 L-Phenylalanyl-tRNA(Phe) + 8 L-Prolyl-tRNA(Pro) + 17 L-Seryl-tRNA(Ser) + 14 L-Threonyl-tRNA(Thr) + L-Tryptophanyl-tRNA(Trp) + 19 L-Valyl-tRNA(Val) + 11 L-Aspartyl-tRNA(Asp) + 20 L-Glutamyl-tRNA(Glu) -> 1082 H+ + 1082 Phosphate + 541 ADP + 541 GDP + 9 tRNA(Tyr) + 31 tRNA(Ala) + 14 tRNA(Arg) + 10 tRNA(Asn) + tRNA(Cys) + 8 tRNA(Gln) + 24 tRNA(Gly) + 2 tRNA(His) + 23 tRNA(Ile) + 28 tRNA(Leu) + 19 tRNA(Lys) + 4 tRNA(Met) + 7 tRNA(Phe) + 8 tRNA(Pro) + 17 tRNA(Ser) + 14 tRNA(Thr) + tRNA(Trp) + 19 tRNA(Val) + 11 tRNA(Asp) + 20 tRNA (Glu) + PAS_chr3_0349_peptide | cytoplasm | - | - | -
r_PAS_chr3_0354_peptide_translation | 2174 H2O + 1087 ATP + 1087 GTP + 25 L-Tyrosyl-tRNA(Tyr) + 28 L-Alanyl-tRNA(Ala) + 29 L-Arginyl-tRNA(Arg) + 29 L-Asparaginyl-tRNA(Asn) + 11 L-Cysteinyl-tRNA(Cys) + 23 L-Glutaminyl-tRNA(Gln) + 23 Glycyl-tRNA(Gly) + 20 L-Histidyl-tRNA(His) + 32 L-Isoleucyl-tRNA(Ile) + 65 L-Leucyl-tRNA(Leu) + 37 L-Lysine-tRNA (Lys) + 12 L-Methionyl-tRNA (Met) + 24 L-Phenylalanyl-tRNA(Phe) + 22 L-Prolyl-tRNA(Pro) + 42 L-Seryl-tRNA(Ser) + 32 L-Threonyl-tRNA(Thr) + 7 L-Tryptophanyl-tRNA(Trp) + 31 L-Valyl-tRNA(Val) + 24 L-Aspartyl-tRNA(Asp) + 27 L-Glutamyl-tRNA(Glu) -> 2174 H+ + 2174 Phosphate + 1087 ADP + 1087 GDP + 25 tRNA(Tyr) + 28 tRNA(Ala) + 29 tRNA(Arg) + 29 tRNA(Asn) + 11 tRNA(Cys) + 23 tRNA(Gln) + 23 tRNA(Gly) + 20 tRNA(His) + 32 tRNA(Ile) + 65 tRNA(Leu) + 37 tRNA(Lys) + 12 tRNA(Met) + 24 tRNA(Phe) + 22 tRNA(Pro) + 42 tRNA(Ser) + 32 tRNA(Thr) + 7 tRNA(Trp) + 31 tRNA(Val) + 24 tRNA(Asp) + 27 tRNA (Glu) + PAS_chr3_0354_peptide | cytoplasm | - | - | -
r_PAS_chr3_0357_peptide_translation | 2042 H2O + 1021 ATP + 1021 GTP + 19 L-Tyrosyl-tRNA(Tyr) + 38 L-Alanyl-tRNA(Ala) + 26 L-Arginyl-tRNA(Arg) + 28 L-Asparaginyl-tRNA(Asn) + 8 L-Cysteinyl-tRNA(Cys) + 13 L-Glutaminyl-tRNA(Gln) + 36 Glycyl-tRNA(Gly) + 10 L-Histidyl-tRNA(His) + 35 L-Isoleucyl-tRNA(Ile) + 59 L-Leucyl-tRNA(Leu) + 25 L-Lysine-tRNA (Lys) + 12 L-Methionyl-tRNA (Met) + 29 L-Phenylalanyl-tRNA(Phe) + 27 L-Prolyl-tRNA(Pro) + 32 L-Seryl-tRNA(Ser) + 28 L-Threonyl-tRNA(Thr) + 11 L-Tryptophanyl-tRNA(Trp) + 30 L-Valyl-tRNA(Val) + 23 L-Aspartyl-tRNA(Asp) + 21 L-Glutamyl-tRNA(Glu) -> 2042 H+ + 2042 Phosphate + 1021 ADP + 1021 GDP + 19 tRNA(Tyr) + 38 tRNA(Ala) + 26 tRNA(Arg) + 28 tRNA(Asn) + 8 tRNA(Cys) + 13 tRNA(Gln) + 36 tRNA(Gly) + 10 tRNA(His) + 35 tRNA(Ile) + 59 tRNA(Leu) + 25 tRNA(Lys) + 12 tRNA(Met) + 29 tRNA(Phe) + 27 tRNA(Pro) + 32 tRNA(Ser) + 28 tRNA(Thr) + 11 tRNA(Trp) + 30 tRNA(Val) + 23 tRNA(Asp) + 21 tRNA (Glu) + PAS_chr3_0357_peptide | cytoplasm | - | - | -